Pathway: Carbon metabolism - Lactiplantibacillus kimchii CBA3606
KEGG pathway lkc01200
Organism: Lactiplantibacillus kimchii CBA3606 (Prokaryotes > Bacteria > Bacilli > Lactobacillales)
Derived from the reference map by orthology, which does not show that the pathway is active here.
Only part of this genome's gene assignments is listed here.
Class: Pathway map

[Reactions]
* Phosphoenolpyruvate => Pyruvate. ATP + Pyruvate <=> ADP + Phosphoenolpyruvate (R00200, EC 2.7.1.40). Catalysed by pyruvate kinase: pyk (C5Z26_02680).
* Glycine => Ammonia. Glycine + Tetrahydrofolate + NAD+ <=> 5,10-Methylenetetrahydrofolate + Ammonia + CO2 + NADH + H+ (R01221, EC 1.4.1.27). Catalysed by dihydrolipoyl dehydrogenase: lpdA (C5Z26_03365).
* Dihydrolipoylprotein => Lipoylprotein. Dihydrolipoylprotein + NAD+ <=> Lipoylprotein + NADH + H+ (R03815, EC 1.8.1.4). Catalysed by dihydrolipoyl dehydrogenase: lpdA.
* Pyruvate => Acetyl-CoA. Pyruvate + CoA + NAD+ <=> Acetyl-CoA + CO2 + NADH + H+ (R00209, EC 1.2.1.104). Catalysed by dihydrolipoyl dehydrogenase: lpdA.
* 2-Oxoglutarate => Succinyl-CoA. 2-Oxoglutarate + CoA + NAD+ <=> Succinyl-CoA + CO2 + NADH + H+ (R08549, EC 1.2.1.105). Catalysed by dihydrolipoyl dehydrogenase: lpdA.
